AGORA2 Staphylococcus aureus M0513: Terpenoid backbone biosynthesis
Organism: Staphylococcus aureus M0513
8 reactions and 5 genes.

- Glyceraldehyde 3-phosphate + proton + Pyruvate -> Carbon dioxide + 1-deoxy-D-xylulose 5-phosphate in the cytosol. 1-deoxy-D-xylulose 5-phosphate synthase (EC 4.1.3.37), no gene assigned.
- 2-trans,6-trans,10-trans-geranylgeranyl diphosphate(3-) + Isopentenyl diphosphate -> all-trans-Pentaprenyl diphosphate + Diphosphate in the cytosol. geranylgeranyltranstransferase (EC 2.5.1.81), encoded by UIG_RS05465 or UIG_RS05455.
- Isopentenyl diphosphate + all-trans-Pentaprenyl diphosphate -> all-trans-Hexaprenyl diphosphate + Diphosphate in the cytosol. trans-pentaprenyltranstransferase (EC 2.5.1.90), encoded by UIG_RS05465 or UIG_RS05455.
- all-trans-Hexaprenyl diphosphate + Isopentenyl diphosphate -> all-trans-Heptaprenyl diphosphate + Diphosphate in the cytosol. trans-hexaprenyltranstransferase (EC 2.5.1.30), encoded by UIG_RS05465 and UIG_RS05455.
- all-trans-Heptaprenyl diphosphate + Isopentenyl diphosphate -> all-trans-Octaprenyl diphosphate + Diphosphate in the cytosol. all-trans-Heptaprenyltransferase (EC 2.5.1.90), no gene assigned.
- 2-C-methyl-D-erythritol 4-phosphate + CTP + proton -> 4-(cytidine 5-diphospho)-2-C-methyl-D-erythritol + Diphosphate in the cytosol. 2-C-methyl-D-erythritol 4-phosphate cytidylyltransferase (EC 2.7.7.60), encoded by UIG_RS11340 or UIG_RS11320.
- 4-(cytidine 5-diphospho)-2-C-methyl-D-erythritol + ATP -> 2-phospho-4-(cytidine 5-diphospho)-2-C-methyl-D-erythritol + ADP + proton in the cytosol. 4-(cytidine 5-diphospho)-2-C-methyl-D-erythritol kinase (EC 2.7.1.148), encoded by UIG_RS10190.
- Farnesyl diphosphate + 4 Isopentenyl diphosphate -> all-trans-Heptaprenyl diphosphate + 4 Diphosphate in the cytosol. prenyl transferase (EC 2.5.1.30), no gene assigned.

Genes: UIG_RS10190, UIG_RS05465, UIG_RS05455, UIG_RS11340, UIG_RS11320